Novobiocin biosynthesis in Prochlorococcus marinus (strain NATL2A)
Subsystem of Path2Models BMID000000140928, a genome-scale metabolic model of Prochlorococcus marinus (strain NATL2A). It holds 1 reaction and 2 genes.
The model assigns no subsystems; reactions are grouped by the KEGG pathway of their KEGG reaction, so a group may be only a fragment of its pathway. Arrows are two-way because the pipeline did not curate directions.

1. L-tyrosine:2-oxoglutarate aminotransferase (MNXR32524_i), EC 2.6.1.1, 2.6.1.5, 2.6.1.57, 2.6.1.9
   2-oxoglutarate + L-tyrosine zwitterion ⇌ 3-(4-hydroxyphenyl)pyruvate + L-glutamate  (intracellular)
   Genes: PMN2A_0106 or PMN2A_1553
   KEGG R00734